Inositol phosphate metabolism in Buchnera aphidicola str. Ua (Uroleucon ambrosiae)
Subsystem of Path2Models BMID000000140627, a genome-scale metabolic model of Buchnera aphidicola str. Ua (Uroleucon ambrosiae). It holds 4 reactions and 3 genes.
The model assigns no subsystems; reactions are grouped by the KEGG pathway of their KEGG reaction, so a group may be only a fragment of its pathway. Arrows are two-way because the pipeline did not curate directions.

1. D-glyceraldehyde-3-phosphate aldose-ketose-isomerase (MNXR5115_i), EC 5.3.1.1
   glycerone phosphate <=> D-glyceraldehyde 3-phosphate  (intracellular)
   Genes: BUAMB_288 or MetaCyc_BU307_MONOMER

2. 1D-myo-Inositol 4-phosphate phosphohydrolase (MNXR3547_i), EC 3.1.3.25
   H2O + 1D-myo-inositol 4-phosphate(2-) <=> myo-inositol + phosphate  (intracellular)
   Genes: BUAMB_266

3. 1D-myo-Inositol 3-phosphate phosphohydrolase (MNXR3546_i), EC 3.1.3.25
   H2O + 1D-myo-inositol 3-phosphate(2-) <=> myo-inositol + phosphate  (intracellular)
   Genes: BUAMB_266

4. 1D-myo-Inositol 1-phosphate phosphohydrolase (MNXR3542_i), EC 3.1.3.25
   H2O + 1D-myo-inositol 1-phosphate(2-) <=> myo-inositol + phosphate  (intracellular)
   Genes: BUAMB_266

Genes: BUAMB_288, MetaCyc_BU307_MONOMER, BUAMB_266